Glycolysis/gluconeogenesis in Salmonella enterica subsp enterica serovar Typhi str Ty21a
Subsystem of AGORA2 Salmonella enterica subsp enterica serovar Typhi str Ty21a, a genome-scale metabolic model of Salmonella enterica subsp enterica serovar Typhi str Ty21a, version 2.01. It holds 38 reactions and 60 genes.

reaction | equation | compartment | EC | gene rule | PMID
6-phospho-beta-glucosidase | H2O + Salicin 6-phosphate => 2-(Hydroxymethyl)phenol + D-Glucose 6-phosphate | cytosol | 3.2.1.86 | TY21A_RS15095 or WP_001230148.1 or WP_000078788.1 | -
alpha-D-Glucose 6-phosphate ketol-isomerase | D-Glucose 6-phosphate <=> beta-D-glucose 6-phosphate | cytosol | 5.3.1.9 | WP_000790033.1 or TY21A_RS21025 | -
beta-D-Glucose 6-phosphate ketol-isomerase | beta-D-glucose 6-phosphate <=> D-Fructose 6-phosphate | cytosol | 5.3.1.9 | WP_000790033.1 or TY21A_RS21025 | -
Phosphofructokinase | ATP + D-Fructose 6-phosphate => ADP + D-Fructose 1,6-bisphosphate + H+ | cytosol | 2.7.1.11 | 527001.3.1308_23.peg or 527001.3.3783_22.peg | -
Fructose-Bisphosphate Aldolase | D-Fructose 1,6-bisphosphate <=> Dihydroxyacetone phosphate + Glyceraldehyde 3-phosphate | cytosol | 4.1.2.13 | 527001.3.3189_5.peg or 527001.3.3987_5.peg or 527001.3.770_4.peg | -
Triose-Phosphate Isomerase | Dihydroxyacetone phosphate <=> Glyceraldehyde 3-phosphate | cytosol | 5.3.1.1 | 527001.3.3762_45.peg | -
Glyceraldehyde-3-Phosphate Dehydrogenase | Glyceraldehyde 3-phosphate + NAD+ + phosphate <=> 3-Phospho-D-glyceroyl phosphate + H+ + NADH | cytosol | 1.2.1.12, 1.2.1.59 | - | -
Acylphosphatase | 3-Phospho-D-glyceroyl phosphate + H2O => 3-Phospho-D-glycerate + H+ + phosphate | cytosol | 3.6.1.7 | TY21A_RS09385 | -
Phosphoglycerate Kinase | 3-Phospho-D-glycerate + ATP <=> 3-Phospho-D-glyceroyl phosphate + ADP | cytosol | 2.7.2.3 | 527001.3.3190_30.peg | -
Diphosphoglyceromutase | 3-Phospho-D-glyceroyl phosphate <=> 2,3-bisphosphonato-D-glycerate(5-) + H+ | cytosol | 5.4.2.4 | TY21A_RS03885 or WP_001103638.1 or TY21A_RS03995 | -
D-Glyceraldehyde-3-phosphate:NADP+ oxidoreductase(phosphorylating) | Glyceraldehyde 3-phosphate + NADP+ + phosphate <=> 3-Phospho-D-glyceroyl phosphate + H+ + NADPH | cytosol | 1.2.1.13, 1.2.1.59 | 527001.3.4895_12.peg or 527001.3.4896_12.peg | -
Phosphoglycerate Mutase | D-Glycerate 2-phosphate <=> 3-Phospho-D-glycerate | cytosol | 5.4.2.1, 5.4.2.11, 5.4.2.12 | 527001.3.2267_33.peg or 527001.3.4952_33.peg | -
Fructose-Bisphosphatase | D-Fructose 1,6-bisphosphate + H2O => D-Fructose 6-phosphate + phosphate | cytosol | 3.1.3.11 | 527001.3.3758_10.peg or 527001.3.4777_8.peg | -
Glucose-6-Phosphate Isomerase | D-Glucose 6-phosphate <=> D-Fructose 6-phosphate | cytosol | 5.3.1.9 | 527001.3.4421_27.peg | -
Phosphoglucomutase | D-Glucose 1-phosphate <=> D-Glucose 6-phosphate | cytosol | 5.4.2.2, 5.4.2.5, 5.4.2.8 | - | -
Salicin 6 phosphate glucohydrolase | H2O + Salicin 6-phosphate => 2-(Hydroxymethyl)phenol + beta-D-glucose 6-phosphate | cytosol | 3.2.1.86 | (WP_000078788.1 or WP_001230148.1 or TY21A_RS15095) or (WP_000078788.1 or WP_001230148.1 or TY21A_RS15095) | -
Arbutin 6-phosphate glucohydrolase | Arbutin 6-phosphate + H2O => D-Glucose 6-phosphate + Hydroquinone | cytosol | 3.2.1.86 | TY21A_RS15095 or WP_001230148.1 or WP_000078788.1 | -
Arbutin 6-phosphate glucohydrolase | Arbutin 6-phosphate + H2O => beta-D-glucose 6-phosphate + Hydroquinone | cytosol | 3.2.1.86 | (WP_001230148.1 or TY21A_RS15095 or WP_000078788.1) or (WP_000078788.1 or WP_001230148.1 or TY21A_RS15095) | -
alcohol dehydrogenase (ethanol) | Ethanol + NAD+ <=> Acetaldehyde + H+ + NADH | cytosol | 1.1.1.1, 1.1.1.71 | (TY21A_RS07580 or TY21A_RS08485 or WP_000864933.1 or WP_000787713.1) or (WP_000787713.1 or WP_000864933.1 or TY21A_RS08485 or TY21A_RS07580) | -
Aldehyde Dehydrogenase (Acetaldehyde, NAD) | Acetaldehyde + H2O + NAD+ => Acetate + 2 H+ + NADH | cytosol | 1.2.1.3, 1.2.1.5 | TY21A_RS15505 or WP_000183998.1 or WP_001097666.1 or WP_000153505.1 or WP_001075647.1 | -
Acetyl Coenzyme A Synthetase | Acetate + ATP + CoA => Acetyl-CoA + AMP + Diphosphate | cytosol | 6.2.1.1 | WP_015606313.1 or TY21A_RS21305 | -
pyruvate dehydrogenase (dihydrolipoamide) reversible | S-Acetyldihydrolipoamide + CoA <=> Acetyl-CoA + dihydrolipoamide | cytosol | 2.3.1.12 | TY21A_RS00800 | -
pyruvate dehydrogenase (dihydrolipoamide dehydrogenase) | dihydrolipoamide + NAD+ => H+ + lipoamide + NADH | cytosol | 1.8.1.4 | TY21A_RS11740 or WP_000972986.1 | -
Thiamin diphosphate carboxylase | Acetaldehyde + Thiamine diphosphate <=> Hydroxy ethyl Thiamin diphosphate | cytosol | - | TY21A_RS02305 or TY21A_RS02305 | -
aldehyde dehydrogenase D glyceraldehyde NAD | D-Glyceraldehyde + H2O + NAD+ => D-glycerate + 2 H+ + NADH | cytosol | - | WP_000183998.1 or WP_001097666.1 or TY21A_RS15505 or WP_001075647.1 or WP_000153505.1 | -
6-phospho-beta-glucosidase | 6-Phospho-beta-D-glucosyl-(1,4)-D-glucose + H2O => D-Glucose 6-phosphate + D-glucose | cytosol | 3.2.1.86 | (WP_000078788.1 or TY21A_RS15095 or WP_001230148.1) or (WP_000078788.1 or WP_001230148.1 or TY21A_RS15095) | -
aldose 1-epimerase (glucose), reversible | beta D-glucose <=> D-glucose | cytosol | 5.1.3.3 | TY21A_RS10800 or TY21A_RS10785 | -
Hexokinase (D-Glucose:ATP) | ATP + D-glucose => ADP + D-Glucose 6-phosphate + H+ | cytosol | 2.7.1.1, 2.7.1.2 | WP_000170371.1 or TY21A_RS02315 | -
Enolase | D-Glycerate 2-phosphate <=> H2O + Phosphoenolpyruvate | cytosol | 4.2.1.11 | 527001.3.3040_3.peg | -
Pyruvate Kinase | ADP + H+ + Phosphoenolpyruvate => ATP + Pyruvate | cytosol | 2.7.1.40 | 527001.3.1071_36.peg or 527001.3.1351_36.peg | -
L-Lactate Dehydrogenase | L-lactate + NAD+ <=> H+ + NADH + Pyruvate | cytosol | 1.1.1.27 | TY21A_RS19500 or TY21A_RS19500 | -
phosphoenolpyruvate synthase | ATP + H2O + Pyruvate => AMP + 2 H+ + Phosphoenolpyruvate + phosphate | cytosol | 2.7.9.2 | TY21A_RS06305 or WP_000069332.1 | -
fructose-1-phosphate kinase | ATP + D-Fructose 1-phosphate => ADP + D-Fructose 1,6-bisphosphate + H+ | cytosol | 2.7.1.56 | ((WP_000091249.1 or WP_001763021.1 or TY21A_RS03305) and unknown gene) or (TY21A_RS10795 or WP_015606161.1) | -
Glucose-1-phosphatase, irreversible | D-Glucose 1-phosphate + H2O => D-glucose + phosphate | cytosol | - | TY21A_RS09205 or WP_000965695.1 | -
glucose-1-phosphate adenylyltransferase | ATP + D-Glucose 1-phosphate + H+ => ADP alpha-D-glucoside(2-) + Diphosphate | cytosol | 2.7.7.27 | (WP_000253993.1 or TY21A_RS20300) and unknown gene | -
ATPD-glucose 6-phosphotransferase | ATP + beta D-glucose => ADP + beta-D-glucose 6-phosphate + H+ | cytosol | 2.7.1.1 | WP_000170371.1 or TY21A_RS02315 | -
3-Phospho-D-erythronate hydro-lyase | 3-Phospho-D-erythronate <=> H2O + Phosphoenol-4-deoxy-3-tetrulosonate | cytosol | - | TY21A_RS02840 or WP_001255562.1 | -
Phosphofructokinase | ATP + D-Tagatose 6-phosphate => ADP + H+ + D-Tagatose 1,6-biphosphate | cytosol | 2.7.1.11 | (unknown gene and (TY21A_RS03305 or WP_001763021.1 or WP_000091249.1)) or TY21A_RS18105 or (WP_015606161.1 or TY21A_RS10795) | -

Genes: TY21A_RS15095, WP_001230148.1, WP_000078788.1, WP_015606313.1, TY21A_RS21305, TY21A_RS09385, TY21A_RS07580, TY21A_RS08485, WP_000864933.1, WP_000787713.1, TY21A_RS15505, WP_000183998.1, WP_001097666.1, WP_000153505.1, WP_001075647.1, TY21A_RS03885, WP_001103638.1, TY21A_RS03995, 527001.3.3040_3.peg, 527001.3.3189_5.peg, 527001.3.3987_5.peg, 527001.3.770_4.peg, 527001.3.3758_10.peg, 527001.3.4777_8.peg, WP_000091249.1, WP_001763021.1, TY21A_RS03305, TY21A_RS10795, WP_015606161.1, TY21A_RS09205, WP_000965695.1, WP_000790033.1, TY21A_RS21025, TY21A_RS10800, TY21A_RS10785, 527001.3.4895_12.peg, 527001.3.4896_12.peg, WP_000253993.1, TY21A_RS20300, WP_000170371.1, TY21A_RS02315, TY21A_RS19500, TY21A_RS00800, TY21A_RS11740, WP_000972986.1, TY21A_RS02840, WP_001255562.1, 527001.3.1308_23.peg, 527001.3.3783_22.peg, TY21A_RS18105, 527001.3.4421_27.peg, 527001.3.3190_30.peg, 527001.3.2267_33.peg, 527001.3.4952_33.peg, TY21A_RS06305, WP_000069332.1, 527001.3.1071_36.peg, 527001.3.1351_36.peg, TY21A_RS02305, 527001.3.3762_45.peg